# Biosynthesis of amino acids - Sphingosinicella sp. BN140058
KEGG pathway sphs01230
Organism: Sphingosinicella sp. BN140058 (Prokaryotes > Bacteria > Alphaproteobacteria > Sphingosinicella)
The steps and any description are KEGG's general ones. This genome's genes are matched to them by orthology.
Only part of this genome's gene assignments is listed here.
Class: Pathway map

[Valine/isoleucine biosynthesis, pyruvate => valine / 2-oxobutanoate => isoleucine (module M00019, complete in this genome)]
Step 1: Pyruvate => (S)-2-Acetolactate. (S)-2-Acetolactate + CO2 <=> 2 Pyruvate (R00226, EC 2.2.1.6). Catalysed by acetolactate synthase I/II/III large subunit: ilvB (ETR14_00030), ETR14_10265, ETR14_11465, ETR14_19660; acetolactate synthase I/III small subunit: ilvN (ETR14_00035); acetolactate synthase II small subunit: ETR14_10260.
Step 2: (S)-2-Acetolactate <=> 3-Hydroxy-3-methyl-2-oxobutanoic acid (R05071, EC 1.1.1.86). Catalysed by ketol-acid reductoisomerase: ilvC (ETR14_10270), ilvC (ETR14_23040).
Step 3: 3-Hydroxy-3-methyl-2-oxobutanoic acid => (R)-2,3-Dihydroxy-3-methylbutanoate. (R)-2,3-Dihydroxy-3-methylbutanoate + NADP+ <=> 3-Hydroxy-3-methyl-2-oxobutanoic acid + NADPH + H+ (R04440, EC 1.1.1.86). Catalysed by ketol-acid reductoisomerase: ilvC.
- Alternative to steps 2-3: (S)-2-Acetolactate => (R)-2,3-Dihydroxy-3-methylbutanoate. (R)-2,3-Dihydroxy-3-methylbutanoate + NADP+ <=> (S)-2-Acetolactate + NADPH + H+ (R04439, EC 1.1.1.86). Catalysed by ketol-acid reductoisomerase: ilvC.
Step 4: (R)-2,3-Dihydroxy-3-methylbutanoate => 3-Methyl-2-oxobutanoic acid. (R)-2,3-Dihydroxy-3-methylbutanoate <=> 3-Methyl-2-oxobutanoic acid + H2O (R04441, EC 4.2.1.9). Catalysed by dihydroxy-acid dehydratase: ETR14_00010.
Step 5: 3-Methyl-2-oxobutanoic acid <=> L-Valine. L-Valine + 2-Oxoglutarate <=> 3-Methyl-2-oxobutanoic acid + L-Glutamate (R01214, EC 2.6.1.42). Catalysed by branched-chain amino acid aminotransferase: ETR14_07530.
Step 6: New starting compound: 2-Oxobutanoate => (S)-2-Aceto-2-hydroxybutanoate. Pyruvate + 2-Oxobutanoate <=> (S)-2-Aceto-2-hydroxybutanoate + CO2 (R08648, EC 2.2.1.6). Catalysed by acetolactate synthase I/II/III large subunit: ilvB, ETR14_10265, ETR14_11465, ETR14_19660; acetolactate synthase I/III small subunit: ilvN; acetolactate synthase II small subunit: ETR14_10260.
Step 7: (S)-2-Aceto-2-hydroxybutanoate <=> (R)-3-Hydroxy-3-methyl-2-oxopentanoate (R05069, EC 1.1.1.86). Catalysed by ketol-acid reductoisomerase: ilvC.
Step 8: (R)-3-Hydroxy-3-methyl-2-oxopentanoate => (R)-2,3-Dihydroxy-3-methylpentanoate. (R)-2,3-Dihydroxy-3-methylpentanoate + NADP+ <=> (R)-3-Hydroxy-3-methyl-2-oxopentanoate + NADPH + H+ (R05068, EC 1.1.1.86). Catalysed by ketol-acid reductoisomerase: ilvC.
Step 9: (R)-2,3-Dihydroxy-3-methylpentanoate => (S)-3-Methyl-2-oxopentanoic acid. (R)-2,3-Dihydroxy-3-methylpentanoate <=> (S)-3-Methyl-2-oxopentanoic acid + H2O (R05070, EC 4.2.1.9). Catalysed by dihydroxy-acid dehydratase: ETR14_00010.
Step 10: (S)-3-Methyl-2-oxopentanoic acid <=> L-Isoleucine. L-Isoleucine + 2-Oxoglutarate <=> (S)-3-Methyl-2-oxopentanoic acid + L-Glutamate (R02199, EC 2.6.1.42). Catalysed by branched-chain amino acid aminotransferase: ETR14_07530.

[Lysine biosynthesis, succinyl-DAP pathway, aspartate => lysine (module M00016, complete in this genome)]
Step 1: L-Aspartate => 4-Phospho-L-aspartate. ATP + L-Aspartate <=> ADP + 4-Phospho-L-aspartate (R00480, EC 2.7.2.4). Catalysed by aspartate kinase: ETR14_03390.
Step 2: 4-Phospho-L-aspartate => L-Aspartate 4-semialdehyde. L-Aspartate 4-semialdehyde + Orthophosphate + NADP+ <=> 4-Phospho-L-aspartate + NADPH + H+ (R02291, EC 1.2.1.11). Catalysed by aspartate-semialdehyde dehydrogenase: ETR14_20560.
Step 3: L-Aspartate 4-semialdehyde => (2S,4S)-4-Hydroxy-2,3,4,5-tetrahydrodipicolinate. L-Aspartate 4-semialdehyde + Pyruvate <=> (2S,4S)-4-Hydroxy-2,3,4,5-tetrahydrodipicolinate + H2O (R10147, EC 4.3.3.7). Catalysed by 4-hydroxy-tetrahydrodipicolinate synthase: ETR14_04710, ETR14_23060.
Step 4: (2S,4S)-4-Hydroxy-2,3,4,5-tetrahydrodipicolinate => 2,3,4,5-Tetrahydrodipicolinate. 2,3,4,5-Tetrahydrodipicolinate + NAD+ + H2O <=> (2S,4S)-4-Hydroxy-2,3,4,5-tetrahydrodipicolinate + NADH + H+ (R04198, EC 1.17.1.8). Catalysed by 4-hydroxy-tetrahydrodipicolinate reductase: ETR14_20840. Alternatively: 2,3,4,5-Tetrahydrodipicolinate + NADP+ + H2O <=> (2S,4S)-4-Hydroxy-2,3,4,5-tetrahydrodipicolinate + NADPH + H+ (R04199, EC 1.17.1.8). Catalysed by 4-hydroxy-tetrahydrodipicolinate reductase: ETR14_20840.
Step 5: 2,3,4,5-Tetrahydrodipicolinate => N-Succinyl-2-L-amino-6-oxoheptanedioate. Succinyl-CoA + 2,3,4,5-Tetrahydrodipicolinate + H2O <=> CoA + N-Succinyl-2-L-amino-6-oxoheptanedioate (R04365, EC 2.3.1.117). Catalysed by 2,3,4,5-tetrahydropyridine-2,6-dicarboxylate N-succinyltransferase: dapD (ETR14_10960).
Step 6: N-Succinyl-2-L-amino-6-oxoheptanedioate => N-Succinyl-LL-2,6-diaminoheptanedioate. N-Succinyl-LL-2,6-diaminoheptanedioate + 2-Oxoglutarate <=> N-Succinyl-2-L-amino-6-oxoheptanedioate + L-Glutamate (R04475, EC 2.6.1.17). Catalysed by acetylornithine/N-succinyldiaminopimelate aminotransferase: ETR14_25980; N-succinyldiaminopimelate aminotransferase: ETR14_05290.
Step 7: N-Succinyl-LL-2,6-diaminoheptanedioate => LL-2,6-Diaminoheptanedioate. N-Succinyl-LL-2,6-diaminoheptanedioate + H2O <=> Succinate + LL-2,6-Diaminoheptanedioate (R02734, EC 3.5.1.18). Catalysed by succinyl-diaminopimelate desuccinylase: ETR14_25405.
Step 8: LL-2,6-Diaminoheptanedioate <=> meso-2,6-Diaminoheptanedioate (R02735, EC 5.1.1.7). Catalysed by diaminopimelate epimerase: ETR14_20480.
Step 9: meso-2,6-Diaminoheptanedioate => L-Lysine. meso-2,6-Diaminoheptanedioate <=> L-Lysine + CO2 (R00451, EC 4.1.1.20). Catalysed by diaminopimelate decarboxylase: lysA (ETR14_03385), ETR14_23430.

[Methionine biosynthesis, aspartate => homoserine => methionine (module M00017, complete in this genome)]
Step 1: L-Aspartate => 4-Phospho-L-aspartate. Reaction R00480 (ETR14_03390), as in step 1 of module M00016.
Step 2: 4-Phospho-L-aspartate => L-Aspartate 4-semialdehyde. Reaction R02291 (ETR14_20560), as in step 2 of module M00016.
Step 3: L-Aspartate 4-semialdehyde => L-Homoserine. L-Homoserine + NAD+ <=> L-Aspartate 4-semialdehyde + NADH + H+ (R01773, EC 1.1.1.3). Catalysed by homoserine dehydrogenase: ETR14_10285. Alternatively: L-Homoserine + NADP+ <=> L-Aspartate 4-semialdehyde + NADPH + H+ (R01775, EC 1.1.1.3). Catalysed by homoserine dehydrogenase: ETR14_10285.
Step 4: L-Homoserine => O-Succinyl-L-homoserine. Succinyl-CoA + L-Homoserine <=> CoA + O-Succinyl-L-homoserine (R01777, EC 2.3.1.46). Catalysed by homoserine O-acetyltransferase/O-succinyltransferase: ETR14_10305, ETR14_23785.
Step 5: O-Succinyl-L-homoserine => L-Cystathionine. O-Succinyl-L-homoserine + L-Cysteine <=> L-Cystathionine + Succinate (R03260, EC 2.5.1.48). Catalysed by cystathionine gamma-synthase: ETR14_10310.
Step 6: From the product of step 3: L-Homoserine => O-Phospho-L-homoserine. ATP + L-Homoserine <=> ADP + O-Phospho-L-homoserine (R01771, EC 2.7.1.39). Catalysed by homoserine kinase: ETR14_10280.
Step 7: O-Phospho-L-homoserine => L-Cystathionine. Reaction R13363.
Step 8: L-Cystathionine => L-Homocysteine. L-Cystathionine + H2O <=> L-Homocysteine + Ammonia + Pyruvate (R01286, EC 4.4.1.13). Catalysed by cysteine-S-conjugate beta-lyase: metC (ETR14_04025).
Step 9: L-Homocysteine => L-Methionine. 5-Methyltetrahydrofolate + L-Homocysteine <=> Tetrahydrofolate + L-Methionine (R00946, EC 2.1.1.13). Catalysed by 5-methyltetrahydrofolate--homocysteine methyltransferase: metH (ETR14_14895), ETR14_14900.

[Shikimate pathway, phosphoenolpyruvate + erythrose-4P => chorismate (module M00022, complete in this genome)]
Step 1: Phosphoenolpyruvate + D-Erythrose 4-phosphate => 2-Dehydro-3-deoxy-D-arabino-heptonate 7-phosphate. Phosphoenolpyruvate + D-Erythrose 4-phosphate + H2O <=> 2-Dehydro-3-deoxy-D-arabino-heptonate 7-phosphate + Orthophosphate (R01826, EC 2.5.1.54). Catalysed by 3-deoxy-7-phosphoheptulonate synthase: ETR14_06500, ETR14_25100; 3-deoxy-7-phosphoheptulonate synthase: aroF (ETR14_08830).
Step 2: 2-Dehydro-3-deoxy-D-arabino-heptonate 7-phosphate => 3-Dehydroquinate. 2-Dehydro-3-deoxy-D-arabino-heptonate 7-phosphate <=> 3-Dehydroquinate + Orthophosphate (R03083, EC 4.2.3.4). Catalysed by 3-dehydroquinate synthase: ETR14_21750.
Step 3: 3-Dehydroquinate => 3-Dehydroshikimate. 3-Dehydroquinate <=> 3-Dehydroshikimate + H2O (R03084, EC 4.2.1.10). Catalysed by 3-dehydroquinate dehydratase II: aroQ (ETR14_19970).
Step 4: 3-Dehydroshikimate => Shikimate. Shikimate + NADP+ <=> 3-Dehydroshikimate + NADPH + H+ (R02413, EC 1.1.1.25). Catalysed by shikimate dehydrogenase: ETR14_10585.
Step 5: Shikimate => Shikimate 3-phosphate. ATP + Shikimate <=> ADP + Shikimate 3-phosphate (R02412, EC 2.7.1.71). Catalysed by shikimate kinase: ETR14_21755.
Step 6: Shikimate 3-phosphate => 5-O-(1-Carboxyvinyl)-3-phosphoshikimate. Phosphoenolpyruvate + Shikimate 3-phosphate <=> Orthophosphate + 5-O-(1-Carboxyvinyl)-3-phosphoshikimate (R03460, EC 2.5.1.19). Catalysed by 3-phosphoshikimate 1-carboxyvinyltransferase: aroA (ETR14_19820).
Step 7: 5-O-(1-Carboxyvinyl)-3-phosphoshikimate => Chorismate. 5-O-(1-Carboxyvinyl)-3-phosphoshikimate <=> Chorismate + Orthophosphate (R01714, EC 4.2.3.5). Catalysed by chorismate synthase: ETR14_06690.

[Tryptophan biosynthesis, chorismate => tryptophan (module M00023, complete in this genome)]
Step 1: Chorismate => Anthranilate. Chorismate + Ammonia <=> Anthranilate + Pyruvate + H2O (R00985, EC 4.1.3.27). Catalysed by anthranilate synthase component I: ETR14_08825; anthranilate synthase component II: ETR14_08820, ETR14_23120. Alternatively: Chorismate + L-Glutamine <=> Anthranilate + Pyruvate + L-Glutamate (R00986, EC 4.1.3.27). Catalysed by anthranilate synthase component I: ETR14_08825; anthranilate synthase component II: ETR14_08820, ETR14_23120.
Step 2: Anthranilate => N-(5-Phospho-D-ribosyl)anthranilate. N-(5-Phospho-D-ribosyl)anthranilate + Diphosphate <=> Anthranilate + 5-Phospho-alpha-D-ribose 1-diphosphate (R01073, EC 2.4.2.18). Catalysed by anthranilate phosphoribosyltransferase: trpD (ETR14_06220).
Step 3: N-(5-Phospho-D-ribosyl)anthranilate <=> 1-(2-Carboxyphenylamino)-1-deoxy-D-ribulose 5-phosphate (R03509, EC 5.3.1.24). Catalysed by indole-3-glycerol phosphate synthase / phosphoribosylanthranilate isomerase: trpF (ETR14_06215).
Step 4: 1-(2-Carboxyphenylamino)-1-deoxy-D-ribulose 5-phosphate => Indoleglycerol phosphate. 1-(2-Carboxyphenylamino)-1-deoxy-D-ribulose 5-phosphate <=> Indoleglycerol phosphate + CO2 + H2O (R03508, EC 4.1.1.48). Catalysed by indole-3-glycerol phosphate synthase / phosphoribosylanthranilate isomerase: trpF.
Step 5: Indoleglycerol phosphate => L-Tryptophan. L-Serine + Indoleglycerol phosphate <=> L-Tryptophan + D-Glyceraldehyde 3-phosphate + H2O (R02722, EC 4.2.1.20). Catalysed by tryptophan synthase alpha chain: trpA (ETR14_06205); tryptophan synthase beta chain: trpB (ETR14_06210).

[Glycolysis, core module involving three-carbon compounds (module M00002, complete in this genome)]
Step 1: Glycerone phosphate <=> D-Glyceraldehyde 3-phosphate. D-Glyceraldehyde 3-phosphate <=> Glycerone phosphate (R01015, EC 5.3.1.1). Catalysed by triosephosphate isomerase (TIM): ETR14_23130.
Step 2: D-Glyceraldehyde 3-phosphate <=> 3-Phospho-D-glyceroyl phosphate. D-Glyceraldehyde 3-phosphate + Orthophosphate + NAD+ <=> 3-Phospho-D-glyceroyl phosphate + NADH + H+ (R01061, EC 1.2.1.12). Catalysed by glyceraldehyde 3-phosphate dehydrogenase (phosphorylating): gap (ETR14_22480).
Step 3: 3-Phospho-D-glyceroyl phosphate <=> 3-Phospho-D-glycerate. ATP + 3-Phospho-D-glycerate <=> ADP + 3-Phospho-D-glyceroyl phosphate (R01512, EC 2.7.2.3). Catalysed by phosphoglycerate kinase: ETR14_22485.
Step 4: 3-Phospho-D-glycerate <=> 2-Phospho-D-glycerate. 2-Phospho-D-glycerate <=> 3-Phospho-D-glycerate (R01518, EC 5.4.2.11). Catalysed by 2,3-bisphosphoglycerate-dependent phosphoglycerate mutase: ETR14_11830.
Step 5: 2-Phospho-D-glycerate <=> Phosphoenolpyruvate. 2-Phospho-D-glycerate <=> Phosphoenolpyruvate + H2O (R00658, EC 4.2.1.11). Catalysed by enolase 1/2/3: ETR14_24615.
Step 6: Phosphoenolpyruvate => Pyruvate. ATP + Pyruvate <=> ADP + Phosphoenolpyruvate (R00200, EC 2.7.1.40). Catalysed by pyruvate kinase: pyk (ETR14_11875).

[Ornithine biosynthesis, glutamate => ornithine (module M00028, complete in this genome)]
Step 1: L-Glutamate => N-Acetyl-L-glutamate. Acetyl-CoA + L-Glutamate <=> CoA + N-Acetyl-L-glutamate (R00259, EC 2.3.1.1). Catalysed by glutamate N-acetyltransferase / amino-acid N-acetyltransferase: argJ (ETR14_06105).
Step 2: N-Acetyl-L-glutamate => N-Acetyl-L-glutamate 5-phosphate. ATP + N-Acetyl-L-glutamate <=> ADP + N-Acetyl-L-glutamate 5-phosphate (R02649, EC 2.7.2.8). Catalysed by acetylglutamate kinase: argB (ETR14_06110).
Step 3: N-Acetyl-L-glutamate 5-phosphate => N-Acetyl-L-glutamate 5-semialdehyde. N-Acetyl-L-glutamate 5-semialdehyde + Orthophosphate + NADP+ <=> N-Acetyl-L-glutamate 5-phosphate + NADPH + H+ (R03443, EC 1.2.1.38). Catalysed by N-acetyl-gamma-glutamyl-phosphate reductase: argC (ETR14_06100).
Step 4: N-Acetyl-L-glutamate 5-semialdehyde => N-Acetylornithine. N-Acetylornithine + 2-Oxoglutarate <=> N-Acetyl-L-glutamate 5-semialdehyde + L-Glutamate (R02283, EC 2.6.1.11). Catalysed by acetylornithine/N-succinyldiaminopimelate aminotransferase: ETR14_25980.
Step 5: N-Acetylornithine => L-Ornithine. N-Acetylornithine + L-Glutamate <=> L-Ornithine + N-Acetyl-L-glutamate (R02282, EC 2.3.1.35). Catalysed by glutamate N-acetyltransferase / amino-acid N-acetyltransferase: argJ.

[Pentose phosphate pathway, non-oxidative phase, fructose-6P => ribose-5P (module M00007, complete in this genome)]
Step 1: D-Fructose 6-phosphate + D-Glyceraldehyde 3-phosphate <=> D-Erythrose 4-phosphate + D-Xylulose 5-phosphate (R01067, EC 2.2.1.1). Catalysed by transketolase: tkt (ETR14_22475).
Step 2: D-Erythrose 4-phosphate + D-Fructose 6-phosphate <=> Sedoheptulose 7-phosphate + D-Glyceraldehyde 3-phosphate. Sedoheptulose 7-phosphate + D-Glyceraldehyde 3-phosphate <=> D-Erythrose 4-phosphate + D-Fructose 6-phosphate (R08575, EC 2.2.1.2). Catalysed by transaldolase: fsa (ETR14_02455).
Step 3: Sedoheptulose 7-phosphate + D-Glyceraldehyde 3-phosphate <=> D-Ribose 5-phosphate + D-Xylulose 5-phosphate (R01641, EC 2.2.1.1). Catalysed by transketolase: tkt.
Step 4: D-Xylulose 5-phosphate <=> D-Ribulose 5-phosphate. D-Ribulose 5-phosphate <=> D-Xylulose 5-phosphate (R01529, EC 5.1.3.1). Catalysed by ribulose-phosphate 3-epimerase: ETR14_10750.
Step 5: D-Ribulose 5-phosphate <=> D-Ribose 5-phosphate. D-Ribose 5-phosphate <=> D-Ribulose 5-phosphate (R01056, EC 5.3.1.6). Catalysed by ribose 5-phosphate isomerase A: rpiA (ETR14_06905); ribose 5-phosphate isomerase B: rpiB (ETR14_25550).

[Serine biosynthesis, glycerate-3P => serine (module M00020, complete in this genome)]
Step 1: 3-Phospho-D-glycerate <=> 3-Phosphonooxypyruvate. 3-Phospho-D-glycerate + NAD+ <=> 3-Phosphonooxypyruvate + NADH + H+ (R01513, EC 1.1.1.95). Catalysed by D-3-phosphoglycerate dehydrogenase / 2-oxoglutarate reductase: ETR14_06670.
Step 2: 3-Phosphonooxypyruvate <=> O-Phospho-L-serine. O-Phospho-L-serine + 2-Oxoglutarate <=> 3-Phosphonooxypyruvate + L-Glutamate (R04173, EC 2.6.1.52). Catalysed by phosphoserine aminotransferase: ETR14_06660.
Step 3: O-Phospho-L-serine => L-Serine. O-Phospho-L-serine + H2O <=> L-Serine + Orthophosphate (R00582, EC 3.1.3.3). Catalysed by phosphoserine phosphatase: serB (ETR14_23050).

[Citrate cycle, first carbon oxidation, oxaloacetate => 2-oxoglutarate (module M00010, complete in this genome)]
Step 1: Oxaloacetate + Acetyl-CoA => Citrate. Citrate + CoA <=> Acetyl-CoA + H2O + Oxaloacetate (R00351, EC 2.3.3.1). Catalysed by citrate synthase: ETR14_22665.
Step 2: Citrate => Isocitrate. Citrate <=> cis-Aconitate + H2O (R01325, EC 4.2.1.3). Catalysed by aconitate hydratase A / 2-methylisocitrate dehydratase: acnA (ETR14_10320). Then: Isocitrate <=> cis-Aconitate + H2O (R01900, EC 4.2.1.3). Catalysed by aconitate hydratase A / 2-methylisocitrate dehydratase: acnA. Alternatively: Citrate <=> Isocitrate (R01324, EC 4.2.1.3). Catalysed by aconitate hydratase A / 2-methylisocitrate dehydratase: acnA.
Step 3: Isocitrate => 2-Oxoglutarate. Isocitrate + NADP+ <=> Oxalosuccinate + NADPH + H+ (R01899, EC 1.1.1.42). Catalysed by isocitrate dehydrogenase: ETR14_24805. Then: Oxalosuccinate <=> 2-Oxoglutarate + CO2 (R00268, EC 1.1.1.42). Catalysed by isocitrate dehydrogenase: ETR14_24805. Alternatively: Isocitrate + NADP+ <=> 2-Oxoglutarate + CO2 + NADPH + H+ (R00267, EC 1.1.1.42). Catalysed by isocitrate dehydrogenase: ETR14_24805.

[Proline biosynthesis, glutamate => proline (module M00015, complete in this genome)]
Step 1: L-Glutamate => L-Glutamyl 5-phosphate. ATP + L-Glutamate <=> ADP + L-Glutamyl 5-phosphate (R00239, EC 2.7.2.11). Catalysed by glutamate 5-kinase: ETR14_10295.
Step 2: L-Glutamyl 5-phosphate => L-Glutamate 5-semialdehyde. L-Glutamate 5-semialdehyde + Orthophosphate + NADP+ <=> L-Glutamyl 5-phosphate + NADPH + H+ (R03313, EC 1.2.1.41). Catalysed by glutamate-5-semialdehyde dehydrogenase: ETR14_10290.
Step 3: L-Glutamate 5-semialdehyde => (S)-1-Pyrroline-5-carboxylate. L-Glutamate 5-semialdehyde <=> (S)-1-Pyrroline-5-carboxylate + H2O (R03314). Non-enzymatic.
Step 4: (S)-1-Pyrroline-5-carboxylate => L-Proline. L-Proline + NADP+ <=> (S)-1-Pyrroline-5-carboxylate + NADPH + H+ (R01251, EC 1.5.1.2). Catalysed by pyrroline-5-carboxylate reductase: ETR14_07535.

[Arginine biosynthesis, ornithine => arginine (module M00844, complete in this genome)]
Step 1: Carbamoyl phosphate + L-Ornithine => L-Citrulline. Carbamoyl phosphate + L-Ornithine <=> Orthophosphate + L-Citrulline (R01398, EC 2.1.3.3). Catalysed by ornithine carbamoyltransferase: argF (ETR14_06115).
Step 2: L-Citrulline + L-Aspartate => N-(L-Arginino)succinate. ATP + L-Citrulline + L-Aspartate <=> AMP + Diphosphate + N-(L-Arginino)succinate (R01954, EC 6.3.4.5). Catalysed by argininosuccinate synthase: ETR14_06125.
Step 3: N-(L-Arginino)succinate => L-Arginine + Fumarate. N-(L-Arginino)succinate <=> Fumarate + L-Arginine (R01086, EC 4.3.2.1). Catalysed by argininosuccinate lyase: argH (ETR14_16200).

[Cysteine biosynthesis, serine => cysteine (module M00021, complete in this genome)]
Step 1: L-Serine => O-Acetyl-L-serine. L-Serine + Acetyl-CoA <=> O-Acetyl-L-serine + CoA (R00586, EC 2.3.1.30). Catalysed by serine O-acetyltransferase: ETR14_03190, ETR14_03855, ETR14_13980.
Step 2: O-Acetyl-L-serine + Hydrogen sulfide => L-Cysteine. O-Acetyl-L-serine + Hydrogen sulfide <=> L-Cysteine + Acetate (R00897, EC 2.5.1.47). Catalysed by cysteine synthase: cysK (ETR14_03865), cysK (ETR14_21500).

[Histidine biosynthesis, PRPP => histidine (module M00026, partly present)]
Step 1: 5-Phospho-alpha-D-ribose 1-diphosphate => 1-(5-Phospho-D-ribosyl)-ATP. 1-(5-Phospho-D-ribosyl)-ATP + Diphosphate <=> ATP + 5-Phospho-alpha-D-ribose 1-diphosphate (R01071, EC 2.4.2.17). Catalysed by ATP phosphoribosyltransferase: ETR14_18235.
Step 2: 1-(5-Phospho-D-ribosyl)-ATP => Phosphoribosyl-AMP. 1-(5-Phospho-D-ribosyl)-ATP + H2O <=> Phosphoribosyl-AMP + Diphosphate (R04035, EC 3.6.1.31). Catalysed by phosphoribosyl-AMP cyclohydrolase / phosphoribosyl-ATP pyrophosphohydrolase: ETR14_18210; phosphoribosyl-ATP pyrophosphohydrolase / phosphoribosyl-AMP cyclohydrolase / histidinol dehydrogenase: hisD (ETR14_18230).
Step 3: Phosphoribosyl-AMP => 5-(5-Phospho-D-ribosylaminoformimino)-1-(5-phosphoribosyl)-imidazole-4-carboxamide. Phosphoribosyl-AMP + H2O <=> 5-(5-Phospho-D-ribosylaminoformimino)-1-(5-phosphoribosyl)-imidazole-4-carboxamide (R04037, EC 3.5.4.19). Catalysed by phosphoribosyl-AMP cyclohydrolase / phosphoribosyl-ATP pyrophosphohydrolase: ETR14_18210; phosphoribosyl-ATP pyrophosphohydrolase / phosphoribosyl-AMP cyclohydrolase / histidinol dehydrogenase: hisD.
Step 4: 5-(5-Phospho-D-ribosylaminoformimino)-1-(5-phosphoribosyl)-imidazole-4-carboxamide <=> N-(5'-Phospho-D-1'-ribulosylformimino)-5-amino-1-(5''-phospho-D-ribosyl)-4-imidazolecarboxamide (R04640, EC 5.3.1.16). Catalysed by phosphoribosylformimino-5-aminoimidazole carboxamide ribotide isomerase: ETR14_18220.
Step 5: N-(5'-Phospho-D-1'-ribulosylformimino)-5-amino-1-(5''-phospho-D-ribosyl)-4-imidazolecarboxamide => D-erythro-1-(Imidazol-4-yl)glycerol 3-phosphate. N-(5'-Phospho-D-1'-ribulosylformimino)-5-amino-1-(5''-phospho-D-ribosyl)-4-imidazolecarboxamide + L-Glutamine <=> D-erythro-1-(Imidazol-4-yl)glycerol 3-phosphate + 1-(5'-Phosphoribosyl)-5-amino-4-imidazolecarboxamide + L-Glutamate (R04558, EC 4.3.2.10). Catalysed by imidazole glycerol-phosphate synthase subunit HisF: hisF (ETR14_18215); imidazole glycerol-phosphate synthase subunit HisH: hisH (ETR14_18225).
Step 6: D-erythro-1-(Imidazol-4-yl)glycerol 3-phosphate => 3-(Imidazol-4-yl)-2-oxopropyl phosphate. Reaction R03457.
Step 7: 3-(Imidazol-4-yl)-2-oxopropyl phosphate => L-Histidinol phosphate. Reaction R03243.
Step 8: L-Histidinol phosphate => L-Histidinol. Reaction R03013.
Step 9: L-Histidinol => L-Histidinal. L-Histidinol + NAD+ <=> L-Histidinal + NADH + H+ (R03012, EC 1.1.1.23). Catalysed by phosphoribosyl-ATP pyrophosphohydrolase / phosphoribosyl-AMP cyclohydrolase / histidinol dehydrogenase: hisD.
Step 10: L-Histidinal => L-Histidine. L-Histidinal + H2O + NAD+ <=> L-Histidine + NADH + H+ (R01163, EC 1.1.1.23). Catalysed by phosphoribosyl-ATP pyrophosphohydrolase / phosphoribosyl-AMP cyclohydrolase / histidinol dehydrogenase: hisD.

[Isoleucine biosynthesis, pyruvate => 2-oxobutanoate (module M00535, partly present)]
Step 1: Pyruvate => (R)-2-Methylmalate. Reaction R07399.
Step 2: (R)-2-Methylmalate => 2-Methylmaleate. (R)-2-Methylmalate <=> 2-Methylmaleate + H2O (R03896, EC 4.2.1.35). Catalysed by 3-isopropylmalate/(R)-2-methylmalate dehydratase large subunit: leuC (ETR14_10245); 3-isopropylmalate/(R)-2-methylmalate dehydratase small subunit: leuD (ETR14_10240).
Step 3: 2-Methylmaleate => D-erythro-3-Methylmalate. 2-Methylmaleate + H2O <=> D-erythro-3-Methylmalate (R03898, EC 4.2.1.35). Catalysed by 3-isopropylmalate/(R)-2-methylmalate dehydratase large subunit: leuC; 3-isopropylmalate/(R)-2-methylmalate dehydratase small subunit: leuD.
Step 4: D-erythro-3-Methylmalate => 2-Oxobutanoate. 2-Oxobutanoate + CO2 + NADH + H+ <=> D-erythro-3-Methylmalate + NAD+ (R00994, EC 1.1.1.85). Catalysed by 3-isopropylmalate dehydrogenase: leuB (ETR14_10250).

[Phenylalanine biosynthesis, chorismate => phenylpyruvate => phenylalanine (module M00024, partly present)]
Step 1: Chorismate => Prephenate. Reaction R01715.
Step 2: Prephenate => Phenylpyruvate. Prephenate <=> Phenylpyruvate + H2O + CO2 (R01373, EC 4.2.1.51). Catalysed by prephenate dehydratase: ETR14_06505.
Step 3: Phenylpyruvate => L-Phenylalanine. L-Phenylalanine + 2-Oxoglutarate <=> Phenylpyruvate + L-Glutamate (R00694, EC 2.6.1.57). Catalysed by aromatic-amino-acid transaminase: ETR14_00305.

[Tyrosine biosynthesis, chorismate => HPP => tyrosine (module M00025, partly present)]
Step 1: Chorismate => Prephenate. Reaction R01715.
Step 2: Prephenate => 3-(4-Hydroxyphenyl)pyruvate. Prephenate + NAD+ <=> 3-(4-Hydroxyphenyl)pyruvate + CO2 + NADH + H+ (R01728, EC 1.3.1.12). Catalysed by cyclohexadieny/prephenate dehydrogenase: ETR14_24205, ETR14_25105.
Step 3: 3-(4-Hydroxyphenyl)pyruvate => L-Tyrosine. L-Tyrosine + 2-Oxoglutarate <=> 3-(4-Hydroxyphenyl)pyruvate + L-Glutamate (R00734, EC 2.6.1.57). Catalysed by aromatic-amino-acid transaminase: ETR14_00305.

[Tyrosine biosynthesis, chorismate => arogenate => tyrosine (module M00040, partly present)]
Step 1: Chorismate => Prephenate. Reaction R01715.
Step 2: Prephenate => L-Arogenate. Oxaloacetate + L-Arogenate <=> L-Aspartate + Prephenate (R01731, EC 2.6.1.57). Catalysed by aromatic-amino-acid transaminase: ETR14_00305.
Step 3: L-Arogenate => L-Tyrosine. L-Arogenate + NAD+ <=> L-Tyrosine + CO2 + NADH + H+ (R00732, EC 1.3.1.43). Catalysed by cyclohexadieny/prephenate dehydrogenase: ETR14_24205, ETR14_25105.

[Further reactions]
- L-Threonine => 2-Oxobutanoate. L-Threonine <=> 2-Oxobutanoate + Ammonia (R00996, EC 4.3.1.19). Catalysed by threonine dehydratase: ETR14_15015, ETR14_20270.
- L-Methionine => S-Adenosyl-L-methionine. Orthophosphate + Diphosphate + S-Adenosyl-L-methionine <=> ATP + L-Methionine + H2O (R00177, EC 2.5.1.6). Catalysed by S-adenosylmethionine synthetase: ETR14_09905.
- L-Arginine => L-Ornithine + Urea. L-Arginine + H2O <=> L-Ornithine + Urea (R00551, EC 3.5.3.1). Catalysed by arginase: speB (ETR14_24870), ETR14_25685.
- O-Phospho-L-homoserine => L-Threonine. O-Phospho-L-homoserine + H2O <=> L-Threonine + Orthophosphate (R01466, EC 4.2.3.1). Catalysed by threonine synthase: ETR14_10275, ETR14_11245.
- D-Fructose 6-phosphate <=> D-Fructose 1,6-bisphosphate. ATP + D-Fructose 6-phosphate <=> ADP + D-Fructose 1,6-bisphosphate (R00756, EC 2.7.1.11). Catalysed by ATP-dependent phosphofructokinase / diphosphate-dependent phosphofructokinase: ETR14_10665.
- D-Fructose 1,6-bisphosphate <=> D-Glyceraldehyde 3-phosphate. D-Fructose 1,6-bisphosphate <=> Glycerone phosphate + D-Glyceraldehyde 3-phosphate (R01068, EC 4.1.2.13). Catalysed by fructose-bisphosphate aldolase, class I: ETR14_22490.
- L-Arogenate => L-Phenylalanine. L-Arogenate <=> L-Phenylalanine + H2O + CO2 (R00691, EC 4.2.1.51). Catalysed by prephenate dehydratase: ETR14_06505.
- D-Ribose 5-phosphate => 5-Phospho-alpha-D-ribose 1-diphosphate. ATP + D-Ribose 5-phosphate <=> AMP + 5-Phospho-alpha-D-ribose 1-diphosphate (R01049, EC 2.7.6.1). Catalysed by ribose-phosphate pyrophosphokinase: ETR14_10900.
- 3-Methyl-2-oxobutanoic acid => alpha-Isopropylmalate. alpha-Isopropylmalate + CoA <=> Acetyl-CoA + 3-Methyl-2-oxobutanoic acid + H2O (R01213, EC 2.3.3.13). Catalysed by 2-isopropylmalate synthase: ETR14_10255, leuA (ETR14_21160).
- alpha-Isopropylmalate => (2R,3S)-3-Isopropylmalate. (2R,3S)-3-Isopropylmalate <=> alpha-Isopropylmalate (R10170, EC 4.2.1.33). Catalysed by 3-isopropylmalate/(R)-2-methylmalate dehydratase large subunit: leuC; 3-isopropylmalate/(R)-2-methylmalate dehydratase small subunit: leuD.
- (2R,3S)-3-Isopropylmalate => 4-Methyl-2-oxopentanoate. (2R,3S)-3-Isopropylmalate + NAD+ <=> 4-Methyl-2-oxopentanoate + CO2 + NADH + H+ (R10052, EC 1.1.1.85). Catalysed by 3-isopropylmalate dehydrogenase: leuB.
- L-Aspartate => L-Asparagine. ATP + L-Aspartate + L-Glutamine + H2O <=> AMP + Diphosphate + L-Asparagine + L-Glutamate (R00578, EC 6.3.5.4). Catalysed by asparagine synthase (glutamine-hydrolysing): ETR14_03750, asnB (ETR14_11480), ETR14_17875, ETR14_23480.
- L-Glutamate => L-Glutamine. ATP + L-Glutamate + Ammonia <=> ADP + Orthophosphate + L-Glutamine (R00253, EC 6.3.1.2). Catalysed by glutamine synthetase: glnA (ETR14_08435).
- L-Glutamine => L-Glutamate. 2 L-Glutamate + NADP+ <=> L-Glutamine + 2-Oxoglutarate + NADPH + H+ (R00114, EC 1.4.1.13). Catalysed by glutamate synthase (NADPH) large chain: gltB (ETR14_10235); glutamate synthase (NADPH) small chain: ETR14_10230.
- L-Threonine <=> Glycine. L-Threonine <=> Glycine + Acetaldehyde (R00751, EC 4.1.2.48). Catalysed by threonine aldolase: ETR14_12305.
- Glycine <=> L-Serine. 5,10-Methylenetetrahydrofolate + Glycine + H2O <=> Tetrahydrofolate + L-Serine (R00945, EC 2.1.2.1). Catalysed by glycine hydroxymethyltransferase: ETR14_25555.
- L-Serine => Pyruvate. L-Serine <=> Pyruvate + Ammonia (R00220, EC 4.3.1.17, 4.3.1.19). Catalysed by L-serine dehydratase: ETR14_09760; threonine dehydratase: ETR14_15015, ETR14_20270.
- (S)-1-Pyrroline-5-carboxylate => L-Proline. L-Proline + NAD+ <=> (S)-1-Pyrroline-5-carboxylate + NADH + H+ (R01248, EC 1.5.1.2). Catalysed by pyrroline-5-carboxylate reductase: ETR14_07535.
- O-Phospho-L-serine => L-Cysteine. O-Phospho-L-serine + Hydrogen sulfide <=> L-Cysteine + Orthophosphate (R07274, EC 2.5.1.47). Catalysed by cysteine synthase: cysK.
- L-Phenylalanine => L-Tyrosine. Tetrahydrobiopterin + L-Phenylalanine + Oxygen <=> Dihydrobiopterin + L-Tyrosine + H2O (R01795, EC 1.14.16.1). Catalysed by phenylalanine-4-hydroxylase: ETR14_08835.
- L-Histidinol => L-Histidine. L-Histidinol + 2 NAD+ + H2O <=> L-Histidine + 2 NADH + 2 H+ (R01158, EC 1.1.1.23). Catalysed by phosphoribosyl-ATP pyrophosphohydrolase / phosphoribosyl-AMP cyclohydrolase / histidinol dehydrogenase: hisD.
- L-Leucine <=> 4-Methyl-2-oxopentanoate. L-Leucine + 2-Oxoglutarate <=> 4-Methyl-2-oxopentanoate + L-Glutamate (R01090, EC 2.6.1.42). Catalysed by branched-chain amino acid aminotransferase: ETR14_07530.

[Modules complete in this genome]
- Valine/isoleucine biosynthesis, pyruvate => valine / 2-oxobutanoate => isoleucine (M00019)
- Serine biosynthesis, glycerate-3P => serine (M00020)
- Cysteine biosynthesis, serine => cysteine (M00021)
- Shikimate pathway, phosphoenolpyruvate + erythrose-4P => chorismate (M00022)
- Tryptophan biosynthesis, chorismate => tryptophan (M00023)
- Ornithine biosynthesis, glutamate => ornithine (M00028)
- Citrate cycle, first carbon oxidation, oxaloacetate => 2-oxoglutarate (M00010)
- Glycolysis, core module involving three-carbon compounds (M00002)
- PRPP biosynthesis, ribose-5P => PRPP (M00005)
- Pentose phosphate pathway, non-oxidative phase, fructose-6P => ribose-5P (M00007)
- Proline biosynthesis, glutamate => proline (M00015)
- Lysine biosynthesis, succinyl-DAP pathway, aspartate => lysine (M00016)
- Methionine biosynthesis, aspartate => homoserine => methionine (M00017)
- Threonine biosynthesis, aspartate => homoserine => threonine (M00018)
- Isoleucine biosynthesis, threonine => 2-oxobutanoate => isoleucine (M00570)
- Leucine biosynthesis, 2-oxoisovalerate => 2-oxoisocaproate (M00432)
- Arginine biosynthesis, ornithine => arginine (M00844)
